sulfolactate degradation III in an organism or community that the file does not name
Subsystem of GCA_003269275.1 (dienerlab/2026_strain_course), a genome-scale metabolic model of an organism or community that the file does not name. It holds 7 reactions and 2 genes.

reaction | equation | compartment | EC | gene rule | PMID
rxn00260_c0: L-Aspartate:2-oxoglutarate aminotransferase | 2-Oxoglutarate + L-Aspartate ⇌ L-Glutamate + Oxaloacetate | cytosol | 2.6.1.1, 2.6.1.57, 2.6.1.27 | QLTS01000001_1_201 or QLTS01000001_1_240 | -
rxn00493_c0: L-Phenylalanine:2-oxoglutarate aminotransferase | 2-Oxoglutarate + L-Phenylalanine ⇌ L-Glutamate + Phenylpyruvate | cytosol | 2.6.1.1, 2.6.1.57, 2.6.1.27 | QLTS01000001_1_201 or QLTS01000001_1_240 | -
rxn00527_c0: L-Tyrosine:2-oxoglutarate aminotransferase | 2-Oxoglutarate + L-Tyrosine ⇌ L-Glutamate + p-hydroxyphenylpyruvate | cytosol | 2.6.1.1, 2.6.1.57, 2.6.1.27 | QLTS01000001_1_201 or QLTS01000001_1_240 | -
rxn00647_c0: L-Cysteine:2-oxoglutarate aminotransferase | 2-Oxoglutarate + L-Cysteine ⇌ L-Glutamate + Mercaptopyruvate | cytosol | 2.6.1.1, 2.6.1.57, 2.6.1.27 | QLTS01000001_1_201 or QLTS01000001_1_240 | -
rxn01757_c0: L-Cysteate:2-oxoglutarate aminotransferase | 2-Oxoglutarate + L-Cysteate ⇌ L-Glutamate + 3-Sulfopyruvate | cytosol | 2.6.1.1, 2.6.1.57, 2.6.1.27 | QLTS01000001_1_201 or QLTS01000001_1_240 | -
rxn01906_c0: 3-Sulfino-L-alanine:2-oxoglutarate aminotransferase | 2-Oxoglutarate + 3-Sulfinoalanine ⇌ L-Glutamate + 3-Sulfinopyruvate | cytosol | 2.6.1.1, 2.6.1.57, 2.6.1.27 | QLTS01000001_1_201 or QLTS01000001_1_240 | -
rxn15507_c0: L-erythro-4-Hydroxyglutamate:2-oxoglutarate aminotransferase | 2-Oxoglutarate + (2S,4R)-2-amino-4-hydroxypentanedioate ⇌ L-Glutamate + (2R)-2-hydroxy-4-oxopentanedioate | cytosol | 2.6.1.1, 2.6.1.57, 2.6.1.27 | QLTS01000001_1_201 or QLTS01000001_1_240 | -

Genes: QLTS01000001_1_201, QLTS01000001_1_240